AGORA2 Escherichia coli 2731150: Butanoate metabolism
Organism: Escherichia coli 2731150
9 reactions and 11 genes.

1. (S)-3-Hydroxybutanoyl-coa[c] 3-epimerase, EC 5.1.2.3
   (S)-3-hydroxybutanoyl-CoA(4-) <=> (R)-3-hydroxybutanoyl-CoA(4-)  (cytosol)
   Genes: (EC2731150_RS23845 or EC2731150_RS15245) or (EC2731150_RS23845 or EC2731150_RS15245)

2. Acetyl-CoA:acetoacetyl-CoA transferase, reversible, EC 2.8.3.8
   Acetoacetyl-CoA + Acetate <=> Acetoacetate + Acetyl-CoA  (cytosol)
   Genes: (EC2731150_RS11650 or EC2731150_RS14635) and (EC2731150_RS11650 or EC2731150_RS14640)

3. Acetyl-CoA:butyrate-CoA transferase, reversible, EC 2.8.3.8
   Acetate + Butanoyl-CoA <=> Acetyl-CoA + Butyrate  (cytosol)
   Genes: (EC2731150_RS11650 or EC2731150_RS14640) and (EC2731150_RS11650 or EC2731150_RS14635)

4. glutaryl-CoA dehydrogenase, EC 1.3.8.6
   FAD + glutaryl-CoA(5-) + H+ => crotonoyl-CoA(4-) + CO2 + FADH2  (cytosol)

5. acyl-CoA dehydrogenase (butanoyl-CoA), EC 1.3.8.1
   crotonoyl-CoA(4-) + H+ + NADH <=> Butanoyl-CoA + NAD+  (cytosol)
   Genes: EC2731150_RS03035

6. Hydroxymethylglutaryl-CoA lyase, EC 4.1.3.4
   Hydroxymethylglutaryl-CoA => Acetoacetate + Acetyl-CoA  (cytosol)
   Genes: WP_000102863.1 or EC2731150_RS01180

7. malate decarboxylating oxidoreductase (decarboxylating), EC 1.1.1.83
   D-Malate + NAD+ => CO2 + NADH + Pyruvate  (cytosol)
   Genes: EC2731150_RS12305 and EC2731150_RS12305

8. succinate-semialdehyde dehydrogenase (NAD), reversible, EC 1.2.1.16, 1.2.1.24
   H2O + NAD+ + Succinic semialdehyde <=> 2 H+ + NADH + Succinate  (cytosol)
   Genes: EC2731150_RS10490

9. succinate-semialdehyde dehydrogenase (NADP), reversible, EC 1.2.1.16
   H2O + NADP+ + Succinic semialdehyde <=> 2 H+ + NADPH + Succinate  (cytosol)
   Genes: EC2731150_RS16925